Path2Models BMID000000141863: Tryptophan metabolism
Organism: Paenibacillus polymyxa (strain E681)
7 reactions and 5 genes.
The model assigns no subsystems; reactions are grouped by the KEGG pathway of their KEGG reaction, so a group may be only a fragment of its pathway. Arrows are two-way because the pipeline did not curate directions.

1. Acetyl-CoA:acetyl-CoA C-acetyltransferase, EC 2.3.1.16, 2.3.1.9
   CoA + acetoacetyl-CoA(4-) <-> 2 acetyl-CoA(4-)  (intracellular)
   Genes: PPE_01175
   KEGG R00238

2. R02670, EC 1.11.1.21, 1.11.1.6
   2 H(+) + 2 hydrogen peroxide + 2 superoxide + Cinnavalininate <-> 2 3-hydroxyanthranilate + 4 dioxygen  (intracellular)
   Genes: PPE_02435
   KEGG R02670

3. R04293
   H2O + quinolinate(2-) <-> cis,cis-2-amino-3-(3-oxoprop-1-enyl)but-2-enedioate  (intracellular)
   KEGG R04293

4. indole-3-ethanol:NADP+ oxidoreductase, EC 1.1.1.-, 1.1.1.191, 1.1.1.2
   H(+) + indole-3-acetaldehyde + NADPH <-> tryptophol + NADP(+)  (intracellular)
   Genes: MetaCyc_GH6J_870_MONOMER
   KEGG R02680

5. (S)-3-Hydroxybutanoyl-CoA hydro-lyase, EC 4.2.1.-, 4.2.1.116, 4.2.1.17, 4.2.1.55
   H2O + crotonoyl-CoA(4-) <-> (S)-3-hydroxybutanoyl-CoA(4-)  (intracellular)
   KEGG R03026

6. (S)-3-Hydroxybutanoyl-CoA:NAD+ oxidoreductase, EC 1.1.1.157, 1.1.1.211, 1.1.1.35
   H(+) + NADH(2-) + acetoacetyl-CoA(4-) <-> (S)-3-hydroxybutanoyl-CoA(4-) + NAD(+)  (intracellular)
   Genes: PPE_02700
   KEGG R01975

7. 2-oxoadipate dehydrogenase complex, EC 1.2.1.52, 1.2.4.2, 1.8.1.4, 2.3.1.61
   CoA + 2-oxoadipate(2-) + NAD(+) <-> NADH(2-) + CO(2) + glutaryl-CoA(5-)  (intracellular)
   Genes: PPE_01349
   KEGG R01933

Genes: PPE_01175, PPE_02435, PPE_01349, PPE_02700, MetaCyc_GH6J_870_MONOMER